One subsystem of reduced_model_S22 (LewisLabUCSD/iCHO3K), a genome-scale metabolic model of an organism or community that the file does not name: 23 reactions and 26 genes.

1. UDP-GlcNAc:betaGal beta-1,3-N-acetylglucosaminyltransferase 3, Golgi apparatus
   udpgalactose + d-galactosyl-n-acylsphingosine => H+ + udp c9h11n2o12p2 + digalactosylceramide  (Golgi apparatus)
   Genes: A4galt

2. glycosylasparaginase, lysosomal
   h2o + n-acetyl-beta-d-glucosaminyl-1,2-alpha-d-mannosyl-1,3-(n-acetyl-beta-d-glucosaminyl-1,2-alpha-d-mannosyl-1,6)-(n-acetyl-beta-d-glucosaminyl-1,4)-beta-d-mannosyl-1,4-n-acetyl-beta-d-glucosaminyl-r => n2m2nmasn (w/o peptide linkage) + protein-linked asparagine residue (n-glycosylation site)  (lysosome)
   Genes: Aga

3. endo-beta-N-acetylglucosaminidase, lysosomal
   h2o + n2m2nmasn (w/o peptide linkage) => n-acetyl-d-glucosamine + reducing glcnac removed form of n2m2nmasn (w/o peptide)  (lysosome)

4. beta-N-acetylhexosaminidase, lysosomal
   3 h2o + reducing glcnac removed form of n2m2nmasn (w/o peptide) => 3 n-acetyl-d-glucosamine + (alpha-d-mannosyl)2-beta-d-mannosyl-n-acetylglucosamine  (lysosome)
   Genes: LOC100756663 or LOC100756951 or LOC100766960 or Hexa or Hexd

5. alpha-mannosidase, lysosomal
   2 h2o + (alpha-d-mannosyl)2-beta-d-mannosyl-n-acetylglucosamine => 2 d-mannose + beta-1,4-mannose-n-acetylglucosamine  (lysosome)
   Genes: Man2b1 or Man2b2

6. beta-mannosidase, lysosomal
   h2o + beta-1,4-mannose-n-acetylglucosamine => n-acetyl-d-glucosamine + d-mannose  (lysosome)
   Genes: Manba or LOC103159932

7. glycosylasparaginase, lysosomal
   h2o + de-fuc form of pa6 => de-fuc form of pa6 (w/o peptide linkage) + protein-linked asparagine residue (n-glycosylation site)  (lysosome)
   Genes: Aga

8. endo-beta-N-acetylglucosaminidase, lysosomal
   h2o + de-fuc form of pa6 (w/o peptide linkage) => n-acetyl-d-glucosamine + de-fuc, reducing glcnac removed form of pa6 (w/o peptide linkage)  (lysosome)

9. sialidase, lysosomal
   2 h2o + de-fuc, reducing glcnac removed form of pa6 (w/o peptide linkage) => de-fuc, reducing glcnac removed, de-sia form of pa6 (w/o peptide linkage) + 2 n-acetylneuraminate  (lysosome)
   Genes: Galns and Glb1 and Neu1 and Ctsa

10. beta-galactosidase, lysosomal
   2 h2o + de-fuc, reducing glcnac removed, de-sia form of pa6 (w/o peptide linkage) => de-fuc, reducing glcnac removed, de-sia, de-gal form of pa6 (w/o peptide linkage) + 2 d-galactose  (lysosome)
   Genes: (Galns and Glb1 and Ctsa) or (Glb1 and Ctsa)

11. beta-N-acetylhexosaminidase, lysosomal
   2 h2o + de-fuc, reducing glcnac removed, de-sia, de-gal form of pa6 (w/o peptide linkage) => 2 n-acetyl-d-glucosamine + (alpha-d-mannosyl)2-beta-d-mannosyl-n-acetylglucosamine  (lysosome)
   Genes: LOC100756663 or LOC100756951 or LOC100766960 or Hexa or Hexd

12. Mannosyl (Alpha-1,6-)-Glycoprotein Beta-1,6-N-Acetyl-Glucosaminyltransferase
   udp-n-acetyl-d-glucosamine + nmser => udp c9h11n2o12p2 + n2mser  (Golgi apparatus)
   Genes: Mgat5b

13. CMP-N-acetylneuraminate:beta-D-galactosyl-(1->4)-N-acetyl-beta-D-glucosamine alpha-(2->6)-N-acetylneuraminyltransferase
   cmp-n-acetylneuraminate + galactosyl, n-acetylglucosaminyl, fucosyl-polypeptide => cmp c9h12n3o8p + n-acetylneuraminate, galactosyl, n-acetylglucosaminyl, fucosyl-polypeptide  (Golgi apparatus)
   Genes: St6gal1 or St6gal2

14. Dolichyl beta-D-glucosyl phosphate flippase (CHO)
   dolichyl beta-d-glucosyl phosphate [cytosol] => dolichyl beta-d-glucosyl phosphate [endoplasmic reticulum]

15. Dolichyl-beta-D-glucosyl-phosphate dolichylphosphohydrolase (CHO)
   h2o + dolichyl beta-d-glucosyl phosphate => H+ + d-glucose + dolichyl phosphate(2-)  (endoplasmic reticulum)

16. dolichol phosphate flippase (CHO)
   dolichyl phosphate(2-) [endoplasmic reticulum] => dolichyl phosphate(2-) [cytosol]

17. Dolichyl-phosphate D-mannosyltransferase (CHO)
   gdp-d-mannose + dolichyl phosphate(2-) => gdp c10h12n5o11p2 + dolichyl phosphate d-mannose  (cytosol)
   Genes: Dpm3 and Dpm2 and Dpm1

18. dolichol-phosphate mannose flippase (CHO)
   dolichyl phosphate d-mannose [cytosol] => dolichyl phosphate d-mannose [endoplasmic reticulum]

19. UDPglucose:dolichyl-phosphate beta-D-glucosyltransferase (CHO), EC 2.4.1.117
   dolichyl phosphate(2-) + udpglucose => udp c9h11n2o12p2 + dolichyl beta-d-glucosyl phosphate  (cytosol)
   Genes: Alg5

20. decaprenyl-diphosphate synthase, EC 2.5.1.91
   7 isopentenyl diphosphate + farnesyl diphosphate => 7 diphosphate + all trans decaprenyl diphosphate  (cytosol)
   Genes: Pdss1 and Pdss2

21. farnesyltranstransferase (trans,trans,cis-geranylgeranyl diphosphate-generating), EC 2.5.1.-
   isopentenyl diphosphate + farnesyl diphosphate => diphosphate + trans,trans,cis-geranylgeranyl diphosphate  (cytosol)
   Genes: Ggps1

22. (2E, 6E)-Farnesyl Diphosphate Synthase
   diphosphate + trans,trans,cis-geranylgeranyl diphosphate <=> dimethylallyl diphosphate + farnesyl diphosphate  (cytosol)
   Genes: Ggps1 or Fdps

23. GAUGE-R01658
   dimethylallyl diphosphate [cytosol] + isopentenyl diphosphate [cytosol] <=> diphosphate [mitochondrion] + geranyl diphosphate [cytosol]
   Genes: Fdps or Ggps1

Subsystem: N-GLYCAN METABOLISM